Path2Models BMID000000142036: Aminoacyl-tRNA biosynthesis
Organism: Danio rerio
23 reactions and 37 genes.
The model assigns no subsystems; reactions are grouped by the KEGG pathway of their KEGG reaction, so a group may be only a fragment of its pathway. Arrows are two-way because the pipeline did not curate directions.

reaction | equation | compartment | EC | gene rule | PMID
selenophosphate:O-phospho-L-seryl-tRNA(Sec) selenium transferase | selenophosphate + H2O + O-Phosphoseryl-tRNA(Sec) <=> 2 phosphate + L-selenocysteinyl-tRNA(Sec) | intracellular | 2.9.1.2 | sepsecs | -
10-Formyltetrahydrofolate:L-methionyl-tRNA N-formyltransferase | (6S)-5,6,7,8-tetrahydrofolate + N-formylmethionyl-tRNA(fMet) <=> 10-formyltetrahydrofolate(2-) + Met-tRNA(Met) | intracellular | 2.1.2.9 | mtfmt | -
L-Methionine:tRNAMet ligase (AMP-forming) | H(+) + diphosphate(3-) + AMP + Met-tRNA(Met) <=> ATP + L-methionine zwitterion + tRNA(Met) | intracellular | 6.1.1.10 | mars1 or mars2 | -
L-glutamate:tRNA(Glu) ligase (AMP-forming) | ATP + L-glutamate + tRNA(Glu) <=> diphosphate(3-) + AMP + L-glutamyl-tRNA(Glu) | intracellular | 6.1.1.17, 6.1.1.24 | eprs1 or ears2 | -
L-Isoleucine:tRNA(Ile) ligase (AMP-forming) | H(+) + diphosphate(3-) + AMP + L-isoleucyl-tRNA(Ile) <=> L-isoleucine zwitterion + ATP + tRNA(Ile) | intracellular | 6.1.1.5 | iars2 or iars1 | -
L-Asparagine:tRNA(Asn) ligase (AMP-forming) | H(+) + diphosphate(3-) + AMP + Asn-tRNA(Asn) <=> L-asparagine zwitterion + ATP + tRNA(Asn) | intracellular | 6.1.1.22 | nars2 or nars1 | -
L-Histidine:tRNA(His) ligase (AMP-forming) | H(+) + diphosphate(3-) + AMP + L-histidyl-tRNA(His) <=> L-histidine zwitterion + ATP + tRNA(His) | intracellular | 6.1.1.21 | hars | -
L-Phenylalanine:tRNA(Ala) ligase (AMP-forming) | H(+) + diphosphate(3-) + AMP + L-phenylalanyl-tRNA(Phe) <=> ATP + tRNA(Phe) + L-phenylalanine | intracellular | 6.1.1.20 | farsb or farsa or fars2 | -
L-Arginine:tRNA(Arg) ligase (AMP-forming) | 2 H(+) + diphosphate(3-) + AMP + Arg-tRNA(Arg) <=> ATP + L-argininium(1+) + tRNA(Arg) | intracellular | 6.1.1.19 | rars1 or rars2 | -
L-Glutamine:tRNA(Gln) ligase (AMP-forming) | H(+) + diphosphate(3-) + AMP + Gln-tRNA(Gln) <=> ATP + L-glutamine zwitterion + tRNA(Gln) | intracellular | 6.1.1.18 | qars1 | -
L-Cysteine:tRNA(Cys) ligase (AMP-forming) | H(+) + ATP + L-cysteine zwitterion + tRNA(Cys) <=> diphosphate(3-) + AMP + L-cysteinyl-tRNA(Cys) | intracellular | 6.1.1.16 | cars1 or cars2 | -
glycine:tRNA(Gly) ligase (AMP-forming) | H(+) + diphosphate(3-) + AMP + glycyl-tRNA(Gly) <=> glycine + ATP + tRNA(Gly) | intracellular | 6.1.1.14 | gars1 | -
L-Aspartate:tRNA(Asp) ligase (AMP-forming) | ATP + L-aspartate(1-) + tRNA(Asp) <=> diphosphate(3-) + AMP + L-aspartyl-tRNA(Asn) | intracellular | 6.1.1.12, 6.1.1.23 | dars1 or dars2 | -
L-Serine:tRNA(Ser) ligase (AMP-forming) | H(+) + diphosphate(3-) + AMP + L-seryl-tRNA(Ser) <=> ATP + L-serine + tRNA(Ser) | intracellular | 6.1.1.11 | sars2 or sars1 | -
L-serine:tRNASec ligase (AMP-forming) | H(+) + ATP + L-serine + tRNA(Sec) <=> diphosphate(3-) + AMP + L-seryl-tRNA(Sec) | intracellular | 6.1.1.11 | sars2 or sars1 | -
L-Valine:tRNAVal ligase (AMP-forming) | H(+) + diphosphate(3-) + AMP + L-valyl-tRNA(Val) <=> L-valine zwitterion + ATP + tRNA(Val) | intracellular | 6.1.1.9 | vars2 or vars1 | -
L-Alanine:tRNA(Ala) ligase (AMP-forming) | H(+) + diphosphate(3-) + AMP + Ala-tRNA(Ala) <=> ATP + L-alanine zwitterion + tRNA(Ala) | intracellular | 6.1.1.7 | aars1 or aars2 | -
L-Lysine:tRNALys ligase (AMP-forming) | H(+) + ATP + L-lysinium(1+) + MNXM95609 <=> diphosphate(3-) + AMP + L-lysyl-tRNA(Lys) | intracellular | 6.1.1.6 | kars1 | -
L-Leucine:tRNA(Leu) ligase (AMP-forming) | H(+) + diphosphate(3-) + AMP + Leu-tRNA(Leu) <=> L-leucine zwitterion + ATP + tRNA(Leu) | intracellular | 6.1.1.4 | lars2 or lars1b | -
L-Threonine:tRNA(Thr) ligase (AMP-forming) | H(+) + diphosphate(3-) + AMP + L-threonyl-tRNA(Thr) <=> L-threonine zwitterion + ATP + tRNA(Thr) | intracellular | 6.1.1.3 | tars1 | -
L-Tryptophan -tRNA(Trp) ligase (AMP-forming) | H(+) + diphosphate(3-) + AMP + L-tryptophyl-tRNA(Trp) <=> ATP + tRNA(Trp) + L-tryptophan zwitterion | intracellular | 6.1.1.2 | wars1 or wars2 | -
L-Tyrosine:tRNA(Tyr) ligase (AMP-forming) | H(+) + diphosphate(3-) + AMP + L-tyrosyl-tRNA(Tyr) <=> ATP + L-tyrosine zwitterion + tRNA(Tyr) | intracellular | 6.1.1.1 | yars2 or yars1 or yars2 | -
L-proline:tRNA(Pro) ligase (AMP-forming) | H(+) + diphosphate(3-) + AMP + L-prolyl-tRNA(Pro) <=> L-proline + ATP + tRNA(Pro) | intracellular | 6.1.1.15 | pars2 or eprs1 | -

Genes: sepsecs, mtfmt, eprs1, ears2, iars2, iars1, nars2, nars1, hars, farsb, farsa, fars2, rars1, rars2, qars1, cars1, cars2, gars1, dars1, dars2, sars2, sars1, mars1, mars2, vars2, vars1, aars1, aars2, kars1, lars2, lars1b, tars1, wars1, wars2, yars2, yars1, pars2